# Cysteine and methionine metabolism - Rhodococcus sp. M8-33
KEGG pathway rhoq00270
Organism: Rhodococcus sp. M8-33 (Prokaryotes > Bacteria > Actinomycetota > Rhodococcus)
Derived from the reference map by orthology, which does not show that the pathway is active here.
Only part of this genome's gene assignments is listed here.
Class: Metabolism > Amino acid metabolism

Methionine degradation (module M00035, partly present):
(1) L-Methionine => S-Adenosyl-L-methionine. Orthophosphate + Diphosphate + S-Adenosyl-L-methionine <=> ATP + L-Methionine + H2O (R00177, EC 2.5.1.6). Catalysed by S-adenosylmethionine synthetase: metK (QWW98_02815).
(2) S-Adenosyl-L-methionine => S-Adenosyl-L-homocysteine. S-Adenosyl-L-methionine + DNA cytosine <=> S-Adenosyl-L-homocysteine + 5-Methylcytosine in DNA (R04858, EC 2.1.1.37). Catalysed by DNA (cytosine-5)-methyltransferase 1: dcm (QWW98_19065).
(3) S-Adenosyl-L-homocysteine => L-Homocysteine. S-Adenosyl-L-homocysteine + H2O <=> Adenosine + L-Homocysteine (R00192, EC 3.13.2.1). Catalysed by adenosylhomocysteinase: ahcY (QWW98_06950).
(4) L-Serine + L-Homocysteine => L-Cystathionine. Reaction R01290.

Further reactions:
- 5'-Methylthioadenosine => S-Methyl-5-thio-D-ribose 1-phosphate. 5'-Methylthioadenosine + Orthophosphate <=> Adenine + S-Methyl-5-thio-D-ribose 1-phosphate (R01402, EC 2.4.2.28). Catalysed by purine-nucleoside/S-methyl-5'-thioadenosine phosphorylase / adenosine deaminase: pgeF (QWW98_05050).
- L-Homoserine => O-Phospho-L-homoserine. ATP + L-Homoserine <=> ADP + O-Phospho-L-homoserine (R01771, EC 2.7.1.39). Catalysed by homoserine kinase: thrB (QWW98_28070).
- L-Cystathionine => L-Homocysteine. L-Cystathionine + H2O <=> L-Homocysteine + Ammonia + Pyruvate (R01286, EC 4.4.1.13). Catalysed by cysteine-S-conjugate beta-lyase: QWW98_22405.
- L-Homocysteine => L-Methionine. 5-Methyltetrahydrofolate + L-Homocysteine <=> Tetrahydrofolate + L-Methionine (R00946, EC 2.1.1.13). Catalysed by 5-methyltetrahydrofolate--homocysteine methyltransferase: metH (QWW98_03380).
- L-Homocysteine => L-Methionine. 5-Methyltetrahydropteroyltri-L-glutamate + L-Homocysteine <=> Tetrahydropteroyltri-L-glutamate + L-Methionine (R04405, EC 2.1.1.14). Catalysed by 5-methyltetrahydropteroyltriglutamate--homocysteine methyltransferase: metE (QWW98_09535).
- (S)-2-Aminobutanoate => gamma-L-Glutamyl-L-2-aminobutyrate. ATP + L-Glutamate + (S)-2-Aminobutanoate <=> ADP + Orthophosphate + gamma-L-Glutamyl-L-2-aminobutyrate (R10993, EC 6.3.2.2). Catalysed by glutamate---cysteine ligase: egtA (QWW98_24885).
- L-Cysteine <=> Pyruvate. L-Cysteine + H2O <=> Hydrogen sulfide + Pyruvate + Ammonia (R00782, EC 4.4.1.13). Catalysed by cysteine-S-conjugate beta-lyase: QWW98_22405.
- Mercaptopyruvate => Pyruvate. Mercaptopyruvate + Thioredoxin <=> Hydrogen sulfide + Pyruvate + Thioredoxin disulfide (R03105, EC 2.8.1.2). Catalysed by thiosulfate/3-mercaptopyruvate sulfurtransferase: QWW98_22755.
- L-Cystine => Thiocysteine. L-Cystine + H2O <=> Pyruvate + Ammonia + Thiocysteine (R02408, EC 4.4.1.13). Catalysed by cysteine-S-conjugate beta-lyase: QWW98_22405.
- O-Phospho-L-serine <=> 3-Phosphonooxypyruvate. O-Phospho-L-serine + 2-Oxoglutarate <=> 3-Phosphonooxypyruvate + L-Glutamate (R04173, EC 2.6.1.52). Catalysed by phosphoserine aminotransferase: serC (QWW98_23745).
- 3-Phosphonooxypyruvate <=> 3-Phospho-D-glycerate. 3-Phospho-D-glycerate + NAD+ <=> 3-Phosphonooxypyruvate + NADH + H+ (R01513, EC 1.1.1.95). Catalysed by D-3-phosphoglycerate dehydrogenase / 2-oxoglutarate reductase: serA (QWW98_06090).
- (2R)-3-Sulfolactate <=> 3-Sulfopyruvate. (2R)-3-Sulfolactate + NAD+ <=> 3-Sulfopyruvate + NADH + H+ (R07136, EC 1.1.1.37). Catalysed by malate dehydrogenase: QWW98_02090.
